46506.0 (lanl/friendlyNets): Transport
Organism: Bacteroides stercoris
75 reactions and 78 genes.
The model file names no subsystems; reactions are grouped by the subsystem or pathway that their identifiers have in BiGG, VMH, KEGG or MetaCyc, so a group may be only a fragment of its pathway.

1. ADNt2r (rxn05318_c0)
   H+ [extracellular space] + Adenosine [extracellular space] ⇌ Adenosine [cytosol] + H+ [cytosol]
   Genes: UBE41083.1

2. Urea transport via facilitate diffusion (rxn05667_c0)
   Urea [extracellular space] ⇌ Urea [cytosol]
   Genes: UBE42553.1

3. hydrogenase (ubiquinone-8: 2 protons) (periplasm) (rxn08734_c0), EC 1.18.99.1
   H2 [cytosol] + Ubiquinone-8 [cytosol] + 2 H+ [cytosol] → Ubiquinol-8 [cytosol] + 2 H+ [extracellular space]
   Genes: UBE41486.1

4. Lead (Pb+2) ABC transporter (rxn10344_c0)
   Pb [cytosol] + H2O [cytosol] + ATP [cytosol] → Pb [extracellular space] + ADP [cytosol] + Phosphate [cytosol] + H+ [cytosol]
   Genes: UBE41600.1 or UBE39924.1 or UBE42431.1

5. deoxyuridine transport in via proton symport (periplasm) (rxn08376_c0)
   Deoxyuridine [extracellular space] + H+ [extracellular space] ⇌ Deoxyuridine [cytosol] + H+ [cytosol]
   Genes: UBE41083.1

6. phosphate ABC transporter permease protein (rxn11268_c0)
   PPi [cytosol] + H+ [cytosol] → PPi [extracellular space] + H+ [extracellular space]
   Genes: UBE42606.1

7. Cadmium-translocating P-type ATPase (rxn05516_c0), EC 3.6.3.3, 3.6.3.46, 3.A.3.-.-
   Cd2+ [cytosol] + H2O [cytosol] + ATP [cytosol] → Cd2+ [extracellular space] + ADP [cytosol] + Phosphate [cytosol] + H+ [cytosol]
   Genes: UBE41600.1 or UBE39924.1 or UBE42431.1

8. Cob(1)alamin transport via ABC system (periplasm) (rxn08192_c0), EC 3.6.3.33
   Cbl [extracellular space] + H2O [cytosol] + ATP [cytosol] → Cbl [cytosol] + ADP [cytosol] + Phosphate [cytosol] + H+ [cytosol]
   Genes: UBE40738.1 or UBE42504.1 or UBE42305.1 or UBE42302.1 or UBE42066.1 or UBE40740.1 or UBE42506.1 or UBE40739.1 or UBE42303.1 or UBE42505.1 or UBE42067.1 or UBE40741.1 or UBE42507.1 or UBE42065.1

9. INSt2r (rxn05316_c0)
   Inosine [extracellular space] + H+ [extracellular space] ⇌ H+ [cytosol] + Inosine [cytosol]
   Genes: UBE41083.1

10. H2Ot5 (rxn05319_c0)
   H2O [cytosol] → H2O [extracellular space]
   Genes: UBE41460.1

11. Transport of cytidine, extracellular (rxn05198_c0)
   Cytidine [extracellular space] + H+ [extracellular space] ⇌ H+ [cytosol] + Cytidine [cytosol]
   Genes: UBE41083.1

12. glycerol-3-phosphate transport in via proton symport (rxn05578_c0)
   Glycerol-3-phosphate [extracellular space] + H+ [extracellular space] ⇌ H+ [cytosol] + Glycerol-3-phosphate [cytosol]
   Genes: UBE40554.1

13. Transport of thymidine, extracellular (rxn05200_c0)
   Thymidine [extracellular space] + H+ [extracellular space] ⇌ Thymidine [cytosol] + H+ [cytosol]
   Genes: UBE41083.1

14. L-arabinose transport via proton symport (rxn05500_c0)
   L-Arabinose [extracellular space] + H+ [extracellular space] ⇌ L-Arabinose [cytosol] + H+ [cytosol]
   Genes: UBE40196.1

15. chromate transport out via proton antiport (rxn05526_c0), EC 2.A.51.-.-
   chromate [cytosol] + H+ [extracellular space] ⇌ chromate [extracellular space] + H+ [cytosol]
   Genes: UBE42941.1 or UBE41184.1

16. potassium irreversible transport via proton symporter (rxn05595_c0), EC 2.A.37.-.-
   K+ [extracellular space] + H+ [extracellular space] ⇌ K+ [cytosol] + H+ [cytosol]
   Genes: UBE42766.1 or UBE42767.1

17. phosphate-transporting ATPase (rxn05145_c0), EC 3.6.3.27, 3.A.1.7.-, 7.3.2.1
   Phosphate [extracellular space] + H2O [cytosol] + ATP [cytosol] → ADP [cytosol] + 2 Phosphate [cytosol] + H+ [cytosol]
   Genes: UBE42786.1 or UBE41079.1 or UBE42785.1

18. cytochrome oxidase bo3 (ubiquinol-8: 2.5 protons) (rxn10113_c0)
   0.5 O2 [cytosol] + 2.5 H+ [cytosol] + Ubiquinol-8 [cytosol] → H2O [cytosol] + 2.5 H+ [extracellular space] + Ubiquinone-8 [cytosol]
   Genes: UBE40236.1 or (UBE41487.1 and UBE41486.1)

19. Transport of deoxyadenosine, extracellular (rxn05317_c0)
   Deoxyadenosine [extracellular space] + H+ [extracellular space] ⇌ Deoxyadenosine [cytosol] + H+ [cytosol]
   Genes: UBE41083.1

20. zinc transport via ABC system (rxn05150_c0), EC 3.A.1.15.-, 7.2.2.s
   Zn2+ [extracellular space] + H2O [cytosol] + ATP [cytosol] → Zn2+ [cytosol] + ADP [cytosol] + Phosphate [cytosol] + H+ [cytosol]
   Genes: UBE40259.1 or UBE40258.1 or UBE39895.1

21. Uridine permease (rxn05199_c0)
   Uridine [extracellular space] + H+ [extracellular space] ⇌ H+ [cytosol] + Uridine [cytosol]
   Genes: UBE41083.1

22. Transport of deoxycytidine, extracellular (rxn05205_c0)
   Deoxycytidine [extracellular space] + H+ [extracellular space] ⇌ H+ [cytosol] + Deoxycytidine [cytosol]
   Genes: UBE41083.1

23. Galactitol transport via PEP:Pyr PTS (rxn05567_c0)
   Dulcose [extracellular space] + Phosphoenolpyruvate [cytosol] ⇌ Galactitol 1-phosphate [cytosol] + Pyruvate [cytosol]
   Genes: UBE42757.1

24. spermidine transport via ABC system (rxn05175_c0), EC 3.6.3.31
   Spermidine [extracellular space] + H2O [cytosol] + ATP [cytosol] → ADP [cytosol] + Phosphate [cytosol] + H+ [cytosol] + Spermidine [cytosol]
   Genes: UBE41492.1 or UBE41491.1 or UBE41490.1 or UBE41493.1

25. D-xylose transport in via proton symport (rxn05671_c0)
   Xylose [extracellular space] + H+ [extracellular space] ⇌ H+ [cytosol] + Xylose [cytosol]
   Genes: UBE41793.1 or UBE39917.1 or UBE40196.1 or UBE41068.1

26. Butyro-betaine ABC transport (rxn05193_c0)
   Butyro-betaine [extracellular space] + H2O [cytosol] + ATP [cytosol] → Butyro-betaine [cytosol] + ADP [cytosol] + Phosphate [cytosol] + H+ [cytosol]
   Genes: UBE41540.1 and UBE41539.1 and UBE41541.1

27. deoxyguanosine transport in via proton symport (periplasm) (rxn08323_c0)
   Deoxyguanosine [extracellular space] + H+ [extracellular space] ⇌ H+ [cytosol] + Deoxyguanosine [cytosol]
   Genes: UBE41083.1

28. putrescine transport via ABC system (rxn05163_c0), EC 3.6.3.31
   Putrescine [extracellular space] + H2O [cytosol] + ATP [cytosol] → Putrescine [cytosol] + ADP [cytosol] + Phosphate [cytosol] + H+ [cytosol]
   Genes: UBE41492.1 or UBE41491.1 or UBE41490.1 or UBE41493.1

29. D-glucuronate transport via proton symport, reversible (rxn05574_c0), EC 2.A.1.14.-
   Glucuronate [extracellular space] + H+ [extracellular space] ⇌ Glucuronate [cytosol] + H+ [cytosol]
   Genes: UBE42759.1

30. Xanthine ion-coupled transport (rxn05202_c0), EC 2.A.40.-.-
   XAN [extracellular space] + H+ [extracellular space] ⇌ XAN [cytosol] + H+ [cytosol]
   Genes: UBE41631.1

31. NADH dehydrogenase (ubiquinone-8 & 3.5 protons) (rxn10122_c0), EC 1.6.5.3
   NADH [cytosol] + 4.5 H+ [cytosol] + Ubiquinone-8 [cytosol] ⇌ NAD [cytosol] + 3.5 H+ [extracellular space] + Ubiquinol-8 [cytosol]
   Genes: UBE42770.1 and UBE42776.1 and UBE42768.1 and UBE42771.1 and UBE42770.1 and UBE42769.1 and UBE42773.1 and UBE42774.1 and UBE42777.1 and UBE42772.1 and UBE42775.1

32. deoxyinosine transport in via proton symport (periplasm) (rxn08343_c0)
   Deoxyinosine [extracellular space] + H+ [extracellular space] ⇌ Deoxyinosine [cytosol] + H+ [cytosol]
   Genes: UBE41083.1

33. D-galacturonate transport via proton symport, reversible (rxn05673_c0), EC 2.A.1.14.-
   D-Galacturonate [extracellular space] + H+ [extracellular space] ⇌ H+ [cytosol] + D-Galacturonate [cytosol]
   Genes: UBE42759.1

34. D-galactose transport in via proton symport (rxn05566_c0)
   Galactose [extracellular space] + H+ [extracellular space] ⇌ H+ [cytosol] + Galactose [cytosol]
   Genes: UBE41654.1 or UBE40196.1

35. K(+)-importing ATPase (rxn08762_c0), EC 3.6.3.10, 3.6.3.12, 7.2.2.d
   H2O [cytosol] + ATP [cytosol] + K+ [extracellular space] → ADP [cytosol] + Phosphate [cytosol] + H+ [cytosol] + K+ [cytosol]
   Genes: UBE40637.1 or UBE40638.1 or UBE40636.1

36. iron (II) transport via diffusion (extracellular to periplasm) (rxn08475_c0)
   Fe2+ [cytosol] ⇌ Fe2+ [extracellular space]
   Genes: UBE42189.1

37. Glycine betaine transport via ABC system (rxn05181_c0), EC 3.A.1.12.-
   BET [extracellular space] + H2O [cytosol] + ATP [cytosol] → BET [cytosol] + ADP [cytosol] + Phosphate [cytosol] + H+ [cytosol]
   Genes: (UBE41540.1 and UBE41539.1 and UBE41541.1) or UBE41541.1

38. Inorganic phosphate transporter (rxn05312_c0), EC 2.A.20.-.-
   Phosphate [cytosol] + H+ [cytosol] → Phosphate [extracellular space] + H+ [extracellular space]
   Genes: UBE42606.1

39. Proton sodium antiport (rxn05209_c0)
   Na+ [extracellular space] + H+ [cytosol] ⇌ Na+ [cytosol] + H+ [extracellular space]
   Genes: UBE41630.1 or UBE40521.1 or UBE41934.1 or UBE41265.1 or UBE40521.1 or UBE41934.1 or UBE41265.1

40. phosphonate-transporting ATPase (rxn13892_c0), EC 3.6.3.28, 7.3.2.2
   Phosphonate [extracellular space] + H2O [cytosol] + ATP [cytosol] → Phosphonate [cytosol] + ADP [cytosol] + Phosphate [cytosol] + H+ [cytosol]
   Genes: UBE41914.1

41. manganese transport in via proton symport (rxn05618_c0), EC 2.A.55.-.-
   Mn2+ [extracellular space] + H+ [extracellular space] → Mn2+ [cytosol] + H+ [cytosol]
   Genes: UBE41625.1

42. Guanosine ion-coupled transport (rxn05204_c0)
   Guanosine [extracellular space] + H+ [extracellular space] ⇌ H+ [cytosol] + Guanosine [cytosol]
   Genes: UBE41083.1

43. arsenobetaine transport in via ABC system (rxn05504_c0)
   ARSENOBETAINE [extracellular space] + H2O [cytosol] + ATP [cytosol] → ARSENOBETAINE [cytosol] + ADP [cytosol] + Phosphate [cytosol] + H+ [cytosol]
   Genes: UBE41540.1 and UBE41539.1 and UBE41541.1

44. Mercury (Hg+2) ABC transporter (periplasm) (rxn08715_c0)
   Hg2+ [cytosol] + H2O [cytosol] + ATP [cytosol] → Hg2+ [extracellular space] + ADP [cytosol] + Phosphate [cytosol] + H+ [cytosol]
   Genes: UBE41600.1 or UBE39924.1 or UBE42431.1

45. phosphate transport in/out via three Na+ symporter (rxn05313_c0), EC 2.A.58.-.-
   Phosphate [extracellular space] + 3 Na+ [extracellular space] ⇌ Phosphate [cytosol] + 3 Na+ [cytosol]
   Genes: UBE40113.1

46. cytochrome oxidase bd (menaquinol-8: 2 protons) (periplasm) (rxn08287_c0)
   0.5 O2 [cytosol] + 2 H+ [cytosol] + Menaquinol 8 [cytosol] → H2O [cytosol] + 2 H+ [extracellular space] + Menaquinone 8 [cytosol]
   Genes: UBE41487.1 or UBE41486.1 or UBE40236.1

47. Crotono-betaine ABC transport (rxn05192_c0)
   crotonobetaine [extracellular space] + H2O [cytosol] + ATP [cytosol] → crotonobetaine [cytosol] + ADP [cytosol] + Phosphate [cytosol] + H+ [cytosol]
   Genes: UBE41540.1 and UBE41539.1 and UBE41541.1

48. sulfate transport in via proton symport (rxn05651_c0), EC 2.A.53.-.-
   Sulfate [extracellular space] + H+ [extracellular space] ⇌ Sulfate [cytosol] + H+ [cytosol]
   Genes: UBE40304.1

49. Vitamin ABC transport (rxn05187_c0)
   Vitamin B12 [extracellular space] + H2O [cytosol] + ATP [cytosol] → Vitamin B12 [cytosol] + ADP [cytosol] + Phosphate [cytosol] + H+ [cytosol]
   Genes: UBE42302.1 or UBE42066.1 or UBE40740.1 or UBE42506.1 or UBE40739.1 or UBE42303.1 or UBE42505.1 or UBE42067.1 or UBE40741.1 or UBE42507.1 or UBE42065.1

50. Potassium uptake (rxn05206_c0), EC 1.A.1.-.-
   K+ [extracellular space] ⇌ K+ [cytosol]
   Genes: UBE42884.1 or UBE41461.1

51. L-rhamnose transport via proton symport (rxn05646_c0)
   L-Rhamnose [extracellular space] + H+ [extracellular space] ⇌ H+ [cytosol] + L-Rhamnose [cytosol]
   Genes: UBE40590.1

52. L-lysine transport out via proton antiport reversible (rxn05305_c0)
   L-Lysine [cytosol] + H+ [extracellular space] ⇌ L-Lysine [extracellular space] + H+ [cytosol]
   Genes: UBE41187.1

53. adenine transport in via proton symport (rxn05491_c0)
   Adenine [extracellular space] + H+ [extracellular space] ⇌ H+ [cytosol] + Adenine [cytosol]
   Genes: UBE41083.1

54. Adenosylcobalamin transport via ABC system (periplasm) (rxn08070_c0), EC 3.6.3.33
   Calomide [extracellular space] + H2O [cytosol] + ATP [cytosol] → ADP [cytosol] + Phosphate [cytosol] + H+ [cytosol] + Calomide [cytosol]
   Genes: UBE42302.1 or UBE42066.1 or UBE40740.1 or UBE42506.1 or UBE40739.1 or UBE42303.1 or UBE42505.1 or UBE42067.1 or UBE40741.1 or UBE42507.1 or UBE42065.1

55. Mg2+-importing ATPase (rxn08924_c0), EC 3.6.3.2, 7.2.2.m
   Mg [extracellular space] + H2O [cytosol] + ATP [cytosol] → Mg [cytosol] + ADP [cytosol] + Phosphate [cytosol] + H+ [cytosol]

56. ATP phosphohydrolase (ferric-ion-transporting) (rxn05195_c0), EC 3.6.3.30, 7.2.2.e
   fe3 [extracellular space] + H2O [cytosol] + ATP [cytosol] → fe3 [cytosol] + ADP [cytosol] + Phosphate [cytosol] + H+ [cytosol]

57. O2 transport via diffusion (rxn05468_c0)
   O2 [extracellular space] ⇌ O2 [cytosol]

58. Methanol diffusion (rxn10570_c0)
   Methanol [extracellular space] ⇌ Methanol [cytosol]

59. CO2 transporter via diffusion (rxn05467_c0)
   CO2 [extracellular space] ⇌ CO2 [cytosol]

60. calcium transport in/out via proton antiporter (rxn05514_c0), EC 2.A.19.-.-
   Ca2+ [extracellular space] + H+ [cytosol] → Ca2+ [cytosol] + H+ [extracellular space]

61. Heme transport via ABC system (rxn05148_c0)
   H2O [cytosol] + ATP [cytosol] + Heme [extracellular space] → ADP [cytosol] + Phosphate [cytosol] + Heme [cytosol] + H+ [cytosol]

62. Thiamine transporter (rxn09657_c0)
   H+ [extracellular space] + Thiamin [extracellular space] → H+ [cytosol] + Thiamin [cytosol]

63. cobalt (Co+2) transport via diffusion (extracellular to periplasm) (rxn08241_c0)
   Co2+ [extracellular space] → Co2+ [cytosol]

64. Biotin ABC transporter (rxn05223_c0)
   H2O [cytosol] + ATP [cytosol] + BIOT [extracellular space] → ADP [cytosol] + Phosphate [cytosol] + H+ [cytosol] + BIOT [cytosol]

65. 1,2 diacylglycerol transport via flipping (periplasm to cytoplasm, n-C18:0) (rxn07917_c0)
   1,2-Diacyl-sn-glycerol dioctadecanoyl [extracellular space] → 1,2-Diacyl-sn-glycerol dioctadecanoyl [cytosol]

66. Reduced glutathione via ABC system (periplasm) (rxn08676_c0), EC 7.4.2.i
   H2O [cytosol] + ATP [cytosol] + GSH [extracellular space] → ADP [cytosol] + Phosphate [cytosol] + GSH [cytosol] + H+ [cytosol]

67. ATP phosphohydrolase (disaccharide-importing) (rxn18486_c0), EC 3.6.3.18
   H2O [cytosol] + ATP [cytosol] + Chitobiose [extracellular space] → ADP [cytosol] + Phosphate [cytosol] + H+ [cytosol] + Chitobiose [cytosol]

68. magnesium (Mg+2) transport in/out via proton antiport (periplasm) (rxn08921_c0)
   2 H+ [cytosol] + Mg [extracellular space] → 2 H+ [extracellular space] + Mg [cytosol]

69. TRANS-RXNBWI-115525 (rxn29260_c0)
   H+ [cytosol] + fe3 [extracellular space] → H+ [extracellular space] + fe3 [cytosol]

70. Copper transport via ABC system (rxn10481_c0)
   Cu2+ [extracellular space] + H2O [cytosol] + ATP [cytosol] → Cu2+ [cytosol] + ADP [cytosol] + Phosphate [cytosol] + H+ [cytosol]
   Genes: UBE41600.1 or UBE39924.1 or UBE42431.1

71. Copper-transporting ATPase (rxn05528_c0), EC 3.6.3.-, 3.6.3.4, 3.A.3.-.-
   H2O [cytosol] + ATP [cytosol] + Cu2+ [cytosol] → ADP [cytosol] + Phosphate [cytosol] + Cu2+ [extracellular space] + H+ [cytosol]
   Genes: UBE41600.1 or UBE39924.1 or UBE42431.1

72. chloride (Cl-1) transport via diffusion (extracellular to periplasm) (rxn08234_c0)
   Cl- [cytosol] ⇌ Cl- [extracellular space]
   Genes: UBE40959.1 or UBE40959.1

73. Chloride/proton antiport (rxn08233_c0)
   H+ [cytosol] + 2 Cl- [extracellular space] ⇌ H+ [extracellular space] + 2 Cl- [cytosol]
   Genes: UBE42297.1

74. cytochrome-aa oxidase (2 protons translocated) (rxn14424_c0)
   cytochrome-aa-red [cytosol] + 0.5 O2 [cytosol] + 4 H+ [cytosol] → cytochrome-aa-ox [cytosol] + H2O [cytosol] + 2 H+ [extracellular space]

75. cytochrome-aa reductase (menaquinol: 2 protons) (rxn14423_c0)
   Menaquinol 8 [cytosol] + cytochrome-aa-ox [cytosol] → 2 H+ [extracellular space] + Menaquinone 8 [cytosol] + cytochrome-aa-red [cytosol]